EMBL GEMs Alkaliphilus transvaalensis ATCC 700919: Nucleotides and nucleic acids
Organism: Alkaliphilus transvaalensis ATCC 700919
6 reactions and 7 genes.
The model file names no subsystems; reactions are grouped by the subsystem or pathway that their identifiers have in BiGG, VMH, KEGG or MetaCyc, so a group may be only a fragment of its pathway.

- H2O + 3'-cmp -> Cytidine + Phosphate in the cytosol. 3  nucleotidase  3  cMP (EC 3.1.3.6), encoded by WP_026478446.1.
- ATP + Deoxycytidine -> ADP + DCMP + H+ in the cytosol. Deoxycytidine kinase (EC 2.7.1.145, 2.7.1.213, 2.7.1.74), encoded by WP_084281323.1.
- ATP + Deoxyinosine -> ADP + DIMP in the cytosol. Deoxyinosine kinase, encoded by WP_051569309.1.
- ATP + N2-Formyl-N1-(5-phospho-D-ribosyl)glycinamide + L-Glutamine + H2O -> ADP + 2-(Formamido)-N1-(5-phospho-D-ribosyl)acetamidine + L-Glutamate + 2 H+ + Phosphate in the cytosol. Phosphoribosylformylglycinamidine synthase (EC 6.3.5.3), encoded by WP_026478910.1 and WP_026478911.1 and WP_026478912.1.
- ATP + 2-(Formamido)-N1-(5-phospho-D-ribosyl)acetamidine -> ADP + 5-amino-1-(5-phospho-D-ribosyl)imidazole + H+ + Phosphate in the cytosol. Phosphoribosylaminoimidazole synthetase (EC 6.3.3.1), encoded by WP_026478908.1.
- 2 H2O + O2 + Urate -> Allantoin + CO2 + Hydrogen peroxide in the cytosol. Uricase (EC 1.7.3.3), no gene assigned.